One subsystem of 1316254.3 (emmamglass/PATHGENN), a genome-scale metabolic model of Veillonella parvula HSIVP1: 10 reactions and 9 genes.
The model file names no subsystems; reactions are grouped by the subsystem or pathway that their identifiers have in BiGG, VMH, KEGG or MetaCyc, so a group may be only a fragment of its pathway.
Identifiers like vpr:Vpar_0952 are KEGG genes, often of other species, which seem to stand in for this genome's matching genes.

reaction | equation | compartment | EC | gene rule | PMID
3,4-Dihydroxy-2-butanone 4-phosphate synthase | D-Ribulose5-phosphate => Formate + 3-4-dihydroxy-2-butanone4-phosphate + H+ | cytosol | 4.1.99.12 | vpr:Vpar_0952 | -
5-amino-6-(D-ribitylamino)uracil butanedionetransferase | 4--1-D-Ribitylamino-5-aminouracil + 3-4-dihydroxy-2-butanone4-phosphate => 2 H2O + Phosphate + H+ + 6-7-Dimethyl-8--1-D-ribityllumazine | cytosol | 2.5.1.78 | vat:B7L28_04595 | -
6,7-Dimethyl-8-(1-D-ribityl)lumazine:6,7-dimethyl-8-(1-D-ribityl) | 2 6-7-Dimethyl-8--1-D-ribityllumazine + H+ => Riboflavin + 4--1-D-Ribitylamino-5-aminouracil | cytosol | 2.5.1.9 | vpr:Vpar_0953 | -
ATP:riboflavin 5'-phosphotransferase | ATP + Riboflavin <=> ADP + FMN | cytosol | 2.7.1.26 | vpr:Vpar_0790 or sbr:SY1_23010 | -
ATP:FMN adenylyltransferase | ATP + FMN => PPi + FAD | cytosol | 2.7.7.2 | vpr:Vpar_0790 or sbr:SY1_23010 | -
Fmn Hydrolase | H2O + FMN => Phosphate + H+ + Riboflavin | cytosol | 3.1.3.-, 3.1.3.102, 3.1.3.2 | hsw:Hsw_0070 | -
GTP 7,8-8,9-dihydrolase (diphosphate-forming) | 3 H2O + GTP => 2,5-Diamino-6-(5'-phosphoribosylamino)-4-pyrimidineone + PPi + Formate + 3 H+ | cytosol | 3.5.4.25 | vpr:Vpar_0952 | -
2,5-Diamino-6-hydroxy-4-(5-phosphoribosylamino)-pyrimidine 2-aminohydrolase | H2O + H+ + 2,5-Diamino-6-(5'-phosphoribosylamino)-4-pyrimidineone => 5-Amino-6--5-phosphoribosylaminouracil + NH3 | cytosol | 3.5.4.26 | vpr:Vpar_0954 | -
5-Amino-6-(5-Phosphoribitylamino)Uracil:Nadp+ 1'-Oxidoreductase | NADP + 5-Amino-6--5-phosphoribitylaminouracil <=> NADPH + H+ + 5-Amino-6--5-phosphoribosylaminouracil | cytosol | 1.1.1.193 | vpr:Vpar_0954 | -
5-amino-6-(5-phosphoribitylamino)uracil phosphatase | 5-Amino-6--5-phosphoribitylaminouracil + H2O => Phosphate + 4--1-D-Ribitylamino-5-aminouracil | cytosol | 3.1.3.-, 3.1.3.104 | vdn:NCTC11831_01384 or ptl:AOT13_15145 | -

Subsystem: Riboflavin metabolism